Riboflavin metabolism in Prochlorococcus marinus subsp. pastoris str. CCMP1986
Subsystem of Model Exported from COBRA Toolbox (segrelab/Prochlorococcus_Model), a genome-scale metabolic model of Prochlorococcus marinus subsp. pastoris str. CCMP1986. It holds 11 reactions and 6 genes.

1. GTP 7,8-8,9-dihydrolase
   3 H2O + GTP => Diphosphate + Formate + 2_5-Diamino-6-(5-phospho-D-ribosylamino)pyrimidin-4(3H)-one  (cytoplasm)
   Genes: COBRAProtein324
   KEGG R00425

2. 2,5-Diamino-6-hydroxy-4-(5-phosphoribosylamino)-pyrimidine 2-aminohydrolase
   H2O + 2_5-Diamino-6-(5-phospho-D-ribosylamino)pyrimidin-4(3H)-one => Ammonia + 5-Amino-6-(5-phosphoribosylamino)uracil  (cytoplasm)
   Genes: COBRAProtein425
   KEGG R03459

3. 5-amino-6-(5-phosphoribitylamino)uracil:NADP+ 1-oxidoreductase
   NADPH + H+ + 5-Amino-6-(5-phosphoribosylamino)uracil => NADP+ + 5-Amino-6-(5-phospho-D-ribitylamino)uracil  (cytoplasm)
   Genes: COBRAProtein32 and COBRAProtein425
   KEGG R03458

4. pyrimidine phosphatase
   H2O + 5-Amino-6-(5-phospho-D-ribitylamino)uracil <=> Orthophosphate + 5-Amino-6-(1-D-ribitylamino)uracil  (cytoplasm)
   KEGG R07280

5. 5-amino-6-(D-ribitylamino)uracil butanedionetransferase
   5-Amino-6-(1-D-ribitylamino)uracil + L-3_4-Dihydroxybutan-2-one 4-phosphate => 2 H2O + Orthophosphate + 6_7-Dimethyl-8-(D-ribityl)lumazine  (cytoplasm)
   Genes: COBRAProtein534
   KEGG R04457

6. 6,7-Dimethyl-8-(1-D-ribityl)lumazine:6,7-dimethyl-8-(1-D-ribityl)lumazine 2,3-butanediyltransferase
   2 6_7-Dimethyl-8-(D-ribityl)lumazine => Riboflavin + 5-Amino-6-(1-D-ribitylamino)uracil  (cytoplasm)
   Genes: COBRAProtein169
   KEGG R00066

7. ATP:riboflavin 5-phosphotransferase
   ATP + Riboflavin => ADP + FMN  (cytoplasm)
   Genes: COBRAProtein430
   KEGG R00549

8. ATP:FMN adenylyltransferase
   ATP + FMN => Diphosphate + FAD  (cytoplasm)
   Genes: COBRAProtein430 and COBRAProtein430
   KEGG R00161

9. FMNH2:NADP+ oxidoreductase
   NADP+ + Reduced FMN <=> NADPH + FMN + H+  (cytoplasm)
   KEGG R05706

10. D-ribulose 5-phosphate formate-lyase
   D-Ribulose 5-phosphate => Formate + L-3_4-Dihydroxybutan-2-one 4-phosphate  (cytoplasm)
   Genes: COBRAProtein324
   KEGG R07281

11. 5,6-dimethylbenzimidazole synthase
   NADH + Oxygen + H+ + Reduced FMN => NAD+ + D-Erythrose 4-phosphate + Dimethylbenzimidazole  (cytoplasm)
   KEGG R09083

Genes: COBRAProtein169, COBRAProtein430, COBRAProtein324, COBRAProtein32, COBRAProtein425, COBRAProtein534